One subsystem of conversion (BioSystemsUM/merlinv4_paper), a genome-scale metabolic model of Lactiplantibacillus plantarum WCFS1: 22 reactions and 19 genes.
The model file names no subsystems; reactions are grouped by the subsystem or pathway that their identifiers have in BiGG, VMH, KEGG or MetaCyc, so a group may be only a fragment of its pathway.

reaction | equation | compartment | EC | gene rule | PMID
H2OH2O+(S)-Dihydroorotate<=>H++N-Carbamoyl-L-aspartate | H2O H2O_H2O + (S)-Dihydroorotate_C5H5N2O4 <-> N-Carbamoyl-L-aspartate_C5H6N2O5 + H+_H | 3 | 3.5.2.3 | lp_2702 | -
Orotidine5'-phosphate+H+=>CO2CO2+UMPC9H11N2O9P | Orotidine 5'-phosphate_C10H10N2O11P + H+_H -> CO2 CO2_CO2 + UMP C9H11N2O9P_C9H11N2O9P | 3 | 4.1.1.23 | lp_2698 | -
H++Nicotinamideadeninedinucleotidephosphate-reduced+GMPC10H12N5O8P=>Nicotinamideadeninedinucleotidephosphate+Ammonium+IMPC10H11N4O8P | Nicotinamide adenine dinucleotide phosphate - reduced_C21H26N7O17P3 + GMP C10H12N5O8P_C10H12N5O8P + 2 H+_H -> Nicotinamide adenine dinucleotide phosphate_C21H25N7O17P3 + Ammonium_H4N + IMP C10H11N4O8P_C10H11N4O8P | 3 | 1.7.1.7 | lp_3271 | -
H2OH2O+IMPC10H11N4O8P<=>5-Formamido-1-(5-phospho-D-ribosyl)imidazole-4-carboxamide | H2O H2O_H2O + IMP C10H11N4O8P_C10H11N4O8P <-> 5-Formamido-1-(5-phospho-D-ribosyl)imidazole-4-carboxamide_C10H13N4O9P | 3 | 2.1.2.3, 3.5.4.10 | lp_2720 | -
5-Amino-1-(5-Phospho-D-ribosyl)imidazole-4-carboxamide+10-Formyltetrahydrofolate<=>5-Formamido-1-(5-phospho-D-ribosyl)imidazole-4-carboxamide+5,6,7,8-Tetrahydrofolate | 10-Formyltetrahydrofolate_C20H21N7O7 + 5-Amino-1-(5-Phospho-D-ribosyl)imidazole-4-carboxamide_C9H13N4O8P <-> 5-Formamido-1-(5-phospho-D-ribosyl)imidazole-4-carboxamide_C10H13N4O9P + 5,6,7,8-Tetrahydrofolate_C19H21N7O6 | 3 | 2.1.2.3 | lp_2720 | -
10-Formyltetrahydrofolate+N1-(5-Phospho-D-ribosyl)glycinamide<=>N2-Formyl-N1-(5-phospho-D-ribosyl)glycinamide+H++5,6,7,8-Tetrahydrofolate | 10-Formyltetrahydrofolate_C20H21N7O7 + N1-(5-Phospho-D-ribosyl)glycinamide_C7H14N2O8P <-> 5,6,7,8-Tetrahydrofolate_C19H21N7O6 + N2-Formyl-N1-(5-phospho-D-ribosyl)glycinamide_C8H13N2O9P + H+_H | 3 | 2.1.2.2 | lp_2721 | -
N2-Formyl-N1-(5-phospho-D-ribosyl)glycinamide+ATPC10H12N5O13P3+H2OH2O+L-Glutamine=>H++2-(Formamido)-N1-(5-phospho-D-ribosyl)acetamidine+L-Glutamate+Phosphate+ADPC10H12N5O10P2 | ATP C10H12N5O13P3_C10H12N5O13P3 + H2O H2O_H2O + N2-Formyl-N1-(5-phospho-D-ribosyl)glycinamide_C8H13N2O9P + L-Glutamine_C5H10N2O3 -> Phosphate_HO4P + ADP C10H12N5O10P2_C10H12N5O10P2 + 2-(Formamido)-N1-(5-phospho-D-ribosyl)acetamidine_C8H14N3O8P + 2 H+_H + L-Glutamate_C5H8NO4 | 3 | 6.3.5.3 | lp_2726 | -
2-(Formamido)-N1-(5-phospho-D-ribosyl)acetamidine+ATPC10H12N5O13P3=>H++5-amino-1-(5-phospho-D-ribosyl)imidazole+Phosphate+ADPC10H12N5O10P2 | ATP C10H12N5O13P3_C10H12N5O13P3 + 2-(Formamido)-N1-(5-phospho-D-ribosyl)acetamidine_C8H14N3O8P -> Phosphate_HO4P + 5-amino-1-(5-phospho-D-ribosyl)imidazole_C8H12N3O7P + ADP C10H12N5O10P2_C10H12N5O10P2 + H+_H | 3 | 6.3.3.1 | lp_2722 | -
L-Aspartate+ATPC10H12N5O13P3+5-amino-1-(5-phospho-D-ribosyl)imidazole-4-carboxylate<=>H++Phosphate+(S)-2-[5-Amino-1-(5-phospho-D-ribosyl)imidazole-4-carboxamido]succinate+ADPC10H12N5O10P2 | ATP C10H12N5O13P3_C10H12N5O13P3 + L-Aspartate_C4H6NO4 + 5-amino-1-(5-phospho-D-ribosyl)imidazole-4-carboxylate_C9H11N3O9P <-> Phosphate_HO4P + (S)-2-[5-Amino-1-(5-phospho-D-ribosyl)imidazole-4-carboxamido]succinate_C13H15N4O12P + ADP C10H12N5O10P2_C10H12N5O10P2 + H+_H | 3 | 6.3.2.6 | lp_2727 | -
(S)-2-[5-Amino-1-(5-phospho-D-ribosyl)imidazole-4-carboxamido]succinate=>Fumarate+5-Amino-1-(5-Phospho-D-ribosyl)imidazole-4-carboxamide | (S)-2-[5-Amino-1-(5-phospho-D-ribosyl)imidazole-4-carboxamido]succinate_C13H15N4O12P -> 5-Amino-1-(5-Phospho-D-ribosyl)imidazole-4-carboxamide_C9H13N4O8P + Fumarate_C4H2O4 | 3 | 4.3.2.2 | lp_3269 | -
Nicotinamideadeninedinucleotide+H2OH2O+IMPC10H11N4O8P=>H++Xanthosine5'-phosphate+Nicotinamideadeninedinucleotide-reduced | H2O H2O_H2O + IMP C10H11N4O8P_C10H11N4O8P + Nicotinamide adenine dinucleotide_C21H26N7O14P2 -> Xanthosine 5'-phosphate_C10H11N4O9P + Nicotinamide adenine dinucleotide - reduced_C21H27N7O14P2 + H+_H | 3 | 1.1.1.205 | lp_3194 | -
ATPC10H12N5O13P3+Xanthosine5'-phosphate+H2OH2O+L-Glutamine=>AMPC10H12N5O7P+Diphosphate+H++L-Glutamate+GMPC10H12N5O8P | ATP C10H12N5O13P3_C10H12N5O13P3 + H2O H2O_H2O + Xanthosine 5'-phosphate_C10H11N4O9P + L-Glutamine_C5H10N2O3 -> Diphosphate_HO7P2 + GMP C10H12N5O8P_C10H12N5O8P + AMP C10H12N5O7P_C10H12N5O7P + 2 H+_H + L-Glutamate_C5H8NO4 | 3 | 6.3.5.2 | lp_0914 | -
DATPC10H12N5O12P3+GMPC10H12N5O8P<=>GDPC10H12N5O11P2+DADPC10H12N5O9P2 | DATP C10H12N5O12P3_C10H12N5O12P3 + GMP C10H12N5O8P_C10H12N5O8P <-> GDP C10H12N5O11P2_C10H12N5O11P2 + DADP C10H12N5O9P2_C10H12N5O9P2 | 3 | 2.7.4.8 | lp_1612 | -
Diphosphate+Orotidine5'-phosphate<=>OrotateC5H3N2O4+5-Phospho-alpha-D-ribose1-diphosphate | Diphosphate_HO7P2 + Orotidine 5'-phosphate_C10H10N2O11P <-> Orotate C5H3N2O4_C5H3N2O4 + 5-Phospho-alpha-D-ribose 1-diphosphate_C5H8O14P3 | 3 | 2.4.2.10 | lp_2697 | -
H2OH2O+L-Glutamine+5-Phospho-alpha-D-ribose1-diphosphate=>Diphosphate+L-Glutamate+5-Phospho-beta-D-ribosylamine | H2O H2O_H2O + 5-Phospho-alpha-D-ribose 1-diphosphate_C5H8O14P3 + L-Glutamine_C5H10N2O3 -> Diphosphate_HO7P2 + L-Glutamate_C5H8NO4 + 5-Phospho-beta-D-ribosylamine_C5H11NO7P | 3 | 2.4.2.14 | lp_2723 | -
ATPC10H12N5O13P3+5-Phospho-beta-D-ribosylamine+Glycine=>H++Phosphate+ADPC10H12N5O10P2+N1-(5-Phospho-D-ribosyl)glycinamide | ATP C10H12N5O13P3_C10H12N5O13P3 + Glycine_C2H5NO2 + 5-Phospho-beta-D-ribosylamine_C5H11NO7P -> Phosphate_HO4P + ADP C10H12N5O10P2_C10H12N5O10P2 + H+_H + N1-(5-Phospho-D-ribosyl)glycinamide_C7H14N2O8P | 3 | 6.3.4.13 | lp_2719 | -
L-Aspartate+IMPC10H11N4O8P+GTPC10H12N5O14P3=>GDPC10H12N5O11P2+H++N6-(1,2-Dicarboxyethyl)-AMP+Phosphate | GTP C10H12N5O14P3_C10H12N5O14P3 + L-Aspartate_C4H6NO4 + IMP C10H11N4O8P_C10H11N4O8P -> N6-(1,2-Dicarboxyethyl)-AMP_C14H14N5O11P + Phosphate_HO4P + GDP C10H12N5O11P2_C10H12N5O11P2 + 2 H+_H | 3 | 6.3.4.4 | lp_3270 | -
N6-(1,2-Dicarboxyethyl)-AMP=>AMPC10H12N5O7P+Fumarate | N6-(1,2-Dicarboxyethyl)-AMP_C14H14N5O11P -> Fumarate_C4H2O4 + AMP C10H12N5O7P_C10H12N5O7P | 3 | 4.3.2.2 | lp_3269 | -
UTPC9H11N2O15P3+ATPC10H12N5O13P3+H2OH2O+L-Glutamine=>H++CTPC9H12N3O14P3+L-Glutamate+Phosphate+ADPC10H12N5O10P2 | ATP C10H12N5O13P3_C10H12N5O13P3 + H2O H2O_H2O + UTP C9H11N2O15P3_C9H11N2O15P3 + L-Glutamine_C5H10N2O3 -> Phosphate_HO4P + ADP C10H12N5O10P2_C10H12N5O10P2 + CTP C9H12N3O14P3_C9H12N3O14P3 + 2 H+_H + L-Glutamate_C5H8NO4 | 3 | 6.3.4.2 | lp_0481 | -
L-Aspartate+Carbamoylphosphate=>H++N-Carbamoyl-L-aspartate+Phosphate | Carbamoyl phosphate_CH2NO5P + L-Aspartate_C4H6NO4 -> Phosphate_HO4P + N-Carbamoyl-L-aspartate_C5H6N2O5 + H+_H | 3 | 2.1.3.2 | lp_2703 | -
Alpha-D-Ribose5-phosphate+Uracil<=>H2OH2O+Pseudouridine5phosphateC9H11N2O9P | Alpha-D-Ribose 5-phosphate_C5H9O8P + Uracil_C4H4N2O2 <-> H2O H2O_H2O + Pseudouridine 5 phosphate C9H11N2O9P_C9H11N2O9P | 3 | - | lp_1076 | -
Alpha-D-Ribose5-phosphate+Uracil=>H2OH2O+Pseudouridine5phosphateC9H11N2O9P | Alpha-D-Ribose 5-phosphate_C5H9O8P + Uracil_C4H4N2O2 -> H2O H2O_H2O + Pseudouridine 5 phosphate C9H11N2O9P_C9H11N2O9P | 3 | - | lp_1076 | -

Subsystem: Purine and Pyrimidine Biosynthesis